One subsystem of Diaphorobacter-nitroreducens (paromita98/RECONSTRUCTION-OF-GENOME-SCALE-METABOLIC-MODEL), a genome-scale metabolic model of Diaphorobacter nitroreducens: 7 reactions and 5 genes.

reaction | equation | compartment | EC | gene rule | PMID
hydrogen-carbonate:L-glutamine amido-ligase (ADP-forming, carbamate-phosphorylating) | H2O + 2 ATP + L-Glutamine + H2CO3 → Phosphate + 2 H+ + 2 ADP + L-Glutamate + Carbamoylphosphate | cytosol | 6.3.5.5, 2.7.2.9 | NZ_CP016278_1_1485480_1482259 and NZ_CP016278_1_1487065_1485935 | -
Carbamoyl-phosphate:L-aspartate carbamoyltransferase | Carbamoylphosphate + L-Aspartate ⇌ Phosphate + H+ + N-Carbamoyl-L-aspartate | cytosol | 2.1.3.2 | - | -
(S)-Dihydroorotate amidohydrolase | H2O + S-Dihydroorotate ⇌ H+ + N-Carbamoyl-L-aspartate | cytosol | 3.5.2.3 | NZ_CP016278_1_3770091_3771092 or NZ_CP016278_1_3910575_3911864 | -
Orotidine-5'-phosphate:diphosphate phospho-alpha-D-ribosyl-transferase | PRPP + Orotate → PPi + H+ + Orotidylic acid | cytosol | 2.4.2.10 | NZ_CP016278_1_2995674_2995027 | -
orotidine-5'-phosphate carboxy-lyase (UMP-forming) | H+ + Orotidylic acid → CO2 + UMP | cytosol | 4.1.1.23 | - | -
rxn07456 | NH3 + 2 ATP + H2CO3 → Phosphate + 2 H+ + 2 ADP + Carbamoylphosphate | cytosol | 6.3.5.5, 2.7.2.9 | NZ_CP016278_1_1485480_1482259 and NZ_CP016278_1_1487065_1485935 | -
5-fluorouridine monophosphate:diphosphate phospho-alpha-D-ribosyl-transferase | PRPP + 5-FU → PPi + 5-Fluorouridine monophosphate | cytosol | 2.4.2.10 | NZ_CP016278_1_2995674_2995027 | -

Subsystem: UMP biosynthesis III